AGORA2 Treponema denticola ATCC 35404: Transport, periplasmatic (part 1 of 2)
Organism: Treponema denticola ATCC 35404
269 reactions.

1. 1,2-Diacyl-sn-glycerol (dioctadecanoyl, n-C18:0) diffusion extracellular to periplasm
   1,2-Diacyl-sn-glycerol (dioctadecanoyl, n-C18:0) [extracellular space] <-> 1,2-Diacyl-sn-glycerol (dioctadecanoyl, n-C18:0) [periplasm]

2. 1,2 diacylglycerol transport (extracellular to cytoplasm, n-C18:0), periplasmatic
   1,2-Diacyl-sn-glycerol (dioctadecanoyl, n-C18:0) [periplasm] -> 1,2-Diacyl-sn-glycerol (dioctadecanoyl, n-C18:0) [cytosol]

3. meso-2,6-Diaminoheptanedioate diffusion extracellular to periplasm
   meso-2,6-Diaminoheptanedioate [extracellular space] <-> meso-2,6-Diaminoheptanedioate [periplasm]

4. M-diaminopimelic acid ABC transport, periplasmatic
   meso-2,6-Diaminoheptanedioate [periplasm] + ATP [cytosol] + H2O [cytosol] -> meso-2,6-Diaminoheptanedioate [cytosol] + ADP [cytosol] + H+ [cytosol] + phosphate [cytosol]

5. 4-hydroxybenzoate diffusion extracellular to periplasm
   4-hydroxybenzoate [extracellular space] <-> 4-hydroxybenzoate [periplasm]

6. 4-Hydroxybenzoate transport via proton symport, periplasmatic
   4-hydroxybenzoate [periplasm] + H+ [periplasm] <-> 4-hydroxybenzoate [cytosol] + H+ [cytosol]

7. acetaldehyde diffusion extracellular to periplasm
   Acetaldehyde [extracellular space] <-> Acetaldehyde [periplasm]

8. Acetaldehyde Reversible Transport, periplasmatic
   Acetaldehyde [periplasm] <-> Acetaldehyde [cytosol]

9. N-acetyl-D-glucosamine diffusion extracellular to periplasm
   N-acetyl-D-glucosamine [extracellular space] <-> N-acetyl-D-glucosamine [periplasm]

10. N-Acetyl-D-glucosamine transport via PEP:Pyr PTS, periplasmatic
   N-acetyl-D-glucosamine [periplasm] + Phosphoenolpyruvate [cytosol] -> N-acetyl-D-glucosamine 6-phosphate(2-) [cytosol] + Pyruvate [cytosol]

11. Transport of Pyruvate Reversible via Proton Symport, periplasmatic
   H+ [periplasm] + Pyruvate [periplasm] <-> H+ [cytosol] + Pyruvate [cytosol]

12. acetate diffusion extracellular to periplasm
   Acetate [extracellular space] <-> Acetate [periplasm]

13. acetate transporter, periplasmatic
   Acetate [periplasm] <-> Acetate [cytosol]

14. Adenine diffusion extracellular to periplasm
   Adenine [extracellular space] <-> Adenine [periplasm]

15. Adenosine diffusion extracellular to periplasm
   Adenosine [extracellular space] <-> Adenosine [periplasm]

16. Adenosine Transport Cnt3, periplasmatic
   Adenosine [periplasm] + H+ [periplasm] <-> Adenosine [cytosol] + H+ [cytosol]

17. Adenosylcobalamin diffusion extracellular to periplasm
   Adenosylcobalamin [extracellular space] <-> Adenosylcobalamin [periplasm]

18. Adenosylcobalamin transport via ABC system, periplasmatic
   Adenosylcobalamin [periplasm] + ATP [cytosol] + H2O [cytosol] -> Adenosylcobalamin [cytosol] + ADP [cytosol] + H+ [cytosol] + phosphate [cytosol]

19. L-alanyl-L-aspartate diffusion extracellular to periplasm
   L-alanyl-L-aspartate [extracellular space] <-> L-alanyl-L-aspartate [periplasm]

20. L-alanyl-L-aspartate transport via ABC system, periplasmatic
   L-alanyl-L-aspartate [periplasm] + ATP [cytosol] + H2O [cytosol] -> ADP [cytosol] + L-alanyl-L-aspartate [cytosol] + H+ [cytosol] + phosphate [cytosol]

21. L-alanyl-L-glutamine diffusion extracellular to periplasm
   L-alanyl-L-glutamine [extracellular space] <-> L-alanyl-L-glutamine [periplasm]

22. L-alanyl-L-glutamine transport via ABC system, periplasmatic
   L-alanyl-L-glutamine [periplasm] + ATP [cytosol] + H2O [cytosol] -> ADP [cytosol] + L-alanyl-L-glutamine [cytosol] + H+ [cytosol] + phosphate [cytosol]

23. L-alanyl-L-glutamate diffusion extracellular to periplasm
   L-alanyl-L-glutamate [extracellular space] <-> L-alanyl-L-glutamate [periplasm]

24. L-alanyl-L-glutamate transport via ABC system, periplasmatic
   L-alanyl-L-glutamate [periplasm] + ATP [cytosol] + H2O [cytosol] -> ADP [cytosol] + L-alanyl-L-glutamate [cytosol] + H+ [cytosol] + phosphate [cytosol]

25. L-alanylglycine diffusion extracellular to periplasm
   L-alanylglycine [extracellular space] <-> L-alanylglycine [periplasm]

26. L-alanylglycine transport via ABC system, periplasmatic
   L-alanylglycine [periplasm] + ATP [cytosol] + H2O [cytosol] -> ADP [cytosol] + L-alanylglycine [cytosol] + H+ [cytosol] + phosphate [cytosol]

27. L-alanyl-L-histidine diffusion extracellular to periplasm
   L-alanyl-L-histidine [extracellular space] <-> L-alanyl-L-histidine [periplasm]

28. L-alanyl-L-histidine transport via ABC system, periplasmatic
   L-alanyl-L-histidine [periplasm] + ATP [cytosol] + H2O [cytosol] -> ADP [cytosol] + L-alanyl-L-histidine [cytosol] + H+ [cytosol] + phosphate [cytosol]

29. L-alanyl-L-leucine diffusion extracellular to periplasm
   L-alanyl-L-leucine [extracellular space] <-> L-alanyl-L-leucine [periplasm]

30. L-alanyl-L-leucine transport via ABC system, periplasmatic
   L-alanyl-L-leucine [periplasm] + ATP [cytosol] + H2O [cytosol] -> ADP [cytosol] + L-alanyl-L-leucine [cytosol] + H+ [cytosol] + phosphate [cytosol]

31. L-alanyl-L-threonine diffusion extracellular to periplasm
   L-alanyl-L-threonine [extracellular space] <-> L-alanyl-L-threonine [periplasm]

32. L-alanyl-L-threonine transport via ABC system, periplasmatic
   L-alanyl-L-threonine [periplasm] + ATP [cytosol] + H2O [cytosol] -> ADP [cytosol] + L-alanyl-L-threonine [cytosol] + H+ [cytosol] + phosphate [cytosol]

33. L-alanine diffusion extracellular to periplasm
   L-alanine [extracellular space] <-> L-alanine [periplasm]

34. L-Alanine Reversible Transport via Proton Symport, periplasmatic
   L-alanine [periplasm] + H+ [periplasm] <-> L-alanine [cytosol] + H+ [cytosol]

35. D-Arabinose diffusion extracellular to periplasm
   D-Arabinose [extracellular space] <-> D-Arabinose [periplasm]

36. Arbutin diffusion extracellular to periplasm
   Arbutin [extracellular space] <-> Arbutin [periplasm]

37. arbutin transport via PEP:Pyr PTS, periplasmatic
   Arbutin [periplasm] + Phosphoenolpyruvate [cytosol] -> Arbutin 6-phosphate [cytosol] + Pyruvate [cytosol]

38. L-arginine diffusion extracellular to periplasm
   L-arginine [extracellular space] <-> L-arginine [periplasm]

39. L-arganine reversible transport via proton symport, periplasmatic
   L-arginine [periplasm] + H+ [periplasm] <-> L-arginine [cytosol] + H+ [cytosol]

40. Arsenobetaine diffusion extracellular to periplasm
   Arsenobetaine [extracellular space] <-> Arsenobetaine [periplasm]

41. arsenobetaine transport in via proton symport, periplasmatic
   Arsenobetaine [periplasm] + H+ [periplasm] <-> Arsenobetaine [cytosol] + H+ [cytosol]

42. L-asparagine diffusion extracellular to periplasm
   L-asparagine [extracellular space] <-> L-asparagine [periplasm]

43. L-asparagine reversible transport via proton symport, periplasmatic
   L-asparagine [periplasm] + H+ [periplasm] <-> L-asparagine [cytosol] + H+ [cytosol]

44. arsenite diffusion extracellular to periplasm
   arsenite [extracellular space] <-> arsenite [periplasm]

45. arsenite transport via diffusion, periplasmatic
   arsenite [periplasm] <-> arsenite [cytosol]

46. arsenate diffusion extracellular to periplasm
   arsenate [extracellular space] <-> arsenate [periplasm]

47. Arsenate transport via permease, periplasmatic
   arsenate [periplasm] <-> arsenate [cytosol]

48. Biotin diffusion extracellular to periplasm
   Biotin [extracellular space] <-> Biotin [periplasm]

49. Biotin transport via ABC system, periplasmatic
   ATP [cytosol] + Biotin [periplasm] + H2O [cytosol] -> ADP [cytosol] + Biotin [cytosol] + H+ [cytosol] + phosphate [cytosol]

50. butyrate diffusion extracellular to periplasm
   Butyrate [extracellular space] <-> Butyrate [periplasm]

51. Butyrate Transport via Proton Symport, Reversible, periplasmatic
   Butyrate [periplasm] + H+ [periplasm] <-> Butyrate [cytosol] + H+ [cytosol]

52. calcium(2+) diffusion extracellular to periplasm, EC 3.6.3.8
   calcium(2+) [extracellular space] <-> calcium(2+) [periplasm]

53. Calcium transport via proton antiport, irreversible, periplasmatic
   calcium(2+) [periplasm] + H+ [cytosol] -> calcium(2+) [cytosol] + H+ [periplasm]

54. Cob(I)alamin diffusion extracellular to periplasm
   Cob(I)alamin [extracellular space] <-> Cob(I)alamin [periplasm]

55. Cob(1)alamin transport via ABC system, periplasmatic, EC 3.6.3.33
   ATP [cytosol] + Cob(I)alamin [periplasm] + H2O [cytosol] -> ADP [cytosol] + Cob(I)alamin [cytosol] + H+ [cytosol] + phosphate [cytosol]

56. Cob(II)alamin diffusion extracellular to periplasm
   Cob(II)alamin [extracellular space] <-> Cob(II)alamin [periplasm]

57. Cob(II)alamin transport via ABC system, periplasmatic
   ATP [cytosol] + Cob(II)alamin [periplasm] + H2O [cytosol] -> ADP [cytosol] + Cob(II)alamin [cytosol] + H+ [cytosol] + phosphate [cytosol]

58. cadmium transport out via ABC system, periplasmatic
   ATP [cytosol] + Cadmium [cytosol] + H2O [cytosol] -> ADP [cytosol] + Cadmium [periplasm] + H+ [cytosol] + phosphate [cytosol]

59. Cadmium diffusion extracellular to periplasm
   Cadmium [extracellular space] <-> Cadmium [periplasm]

60. L-cysteinylglycine diffusion extracellular to periplasm
   L-cysteinylglycine [extracellular space] <-> L-cysteinylglycine [periplasm]

61. L-cysteinylglycine transport via ABC system, periplasmatic
   ATP [cytosol] + L-cysteinylglycine [periplasm] + H2O [cytosol] -> ADP [cytosol] + L-cysteinylglycine [cytosol] + H+ [cytosol] + phosphate [cytosol]

62. Cholesterol uptake (extracellular), periplasmatic
   cholesterol [periplasm] -> cholesterol [cytosol]

63. Citrate diffusion extracellular to periplasm
   Citrate [extracellular space] <-> Citrate [periplasm]

64. Active Transport, periplasmatic
   Citrate [periplasm] + H+ [periplasm] <-> Citrate [cytosol] + H+ [cytosol]

65. Chloride diffusion extracellular to periplasm
   Chloride [extracellular space] <-> Chloride [periplasm]

66. Major Facilitator(MFS) TCDB:2.A.1.14.6, periplasmatic
   Chloride [periplasm] <-> Chloride [cytosol]

67. carbon dioxide diffusion extracellular to periplasm
   CO2 [extracellular space] <-> CO2 [periplasm]

68. CO2 Transporter via Diffusion, periplasmatic
   CO2 [periplasm] <-> CO2 [cytosol]

69. Co2+ diffusion extracellular to periplasm
   Co2+ [extracellular space] <-> Co2+ [periplasm]

70. cobalt transport in/out via permease (no H+), periplasmatic
   Co2+ [cytosol] <-> Co2+ [periplasm]

71. chromate transport out via proton antiport, periplasmatic
   chromate [cytosol] + H+ [periplasm] <-> chromate [periplasm] + H+ [cytosol]

72. chromate diffusion extracellular to periplasm
   chromate [extracellular space] <-> chromate [periplasm]

73. cytosine diffusion extracellular to periplasm
   cytosine [extracellular space] <-> cytosine [periplasm]

74. Cu2+ diffusion extracellular to periplasm
   Cu2+ [extracellular space] <-> Cu2+ [periplasm]

75. Copper transport via ABC system, periplasmatic
   ATP [cytosol] + Cu2+ [periplasm] + H2O [cytosol] -> ADP [cytosol] + Cu2+ [cytosol] + H+ [cytosol] + phosphate [cytosol]

76. Copper export via ATPase, periplasmatic
   ATP [cytosol] + Cu2+ [cytosol] + H2O [cytosol] -> ADP [cytosol] + Cu2+ [periplasm] + H+ [cytosol] + phosphate [cytosol]

77. L-cysteine diffusion extracellular to periplasm
   L-cysteine [extracellular space] <-> L-cysteine [periplasm]

78. L-cysteine reversible transport via proton symport, periplasmatic
   L-cysteine [periplasm] + H+ [periplasm] <-> L-cysteine [cytosol] + H+ [cytosol]

79. Cytidine diffusion extracellular to periplasm
   Cytidine [extracellular space] <-> Cytidine [periplasm]

80. ethanol diffusion extracellular to periplasm
   Ethanol [extracellular space] <-> Ethanol [periplasm]

81. ethanol reversible transport via proton symport, periplasmatic
   Ethanol [periplasm] + H+ [periplasm] <-> Ethanol [cytosol] + H+ [cytosol]

82. Fe2+ diffusion extracellular to periplasm
   Fe2+ [extracellular space] <-> Fe2+ [periplasm]

83. iron (II) transport via ABC system, periplasmatic
   ATP [cytosol] + Fe2+ [periplasm] + H2O [cytosol] -> ADP [cytosol] + Fe2+ [cytosol] + H+ [cytosol] + phosphate [cytosol]

84. Fe3+ diffusion extracellular to periplasm
   Fe3+ [extracellular space] <-> Fe3+ [periplasm]

85. iron (III) transport via ABC system, periplasmatic, EC 3.6.3.30
   ATP [cytosol] + Fe3+ [periplasm] + H2O [cytosol] -> ADP [cytosol] + Fe3+ [cytosol] + H+ [cytosol] + phosphate [cytosol]

86. Folate diffusion extracellular to periplasm
   Folate [extracellular space] <-> Folate [periplasm]

87. FOLt, periplasmatic
   Folate [periplasm] + H+ [periplasm] <-> Folate [cytosol] + H+ [cytosol]

88. Formate diffusion extracellular to periplasm
   Formate [extracellular space] <-> Formate [periplasm]

89. formate transport via diffusion, periplasmatic
   Formate [periplasm] <-> Formate [cytosol]

90. D-Fructose diffusion extracellular to periplasm
   D-Fructose [extracellular space] <-> D-Fructose [periplasm]

91. D-fructose transport via PEP:Pyr PTS, periplasmatic
   D-Fructose [periplasm] + Phosphoenolpyruvate [cytosol] -> D-Fructose 1-phosphate [cytosol] + Pyruvate [cytosol]

92. Fumarate diffusion extracellular to periplasm
   Fumarate [extracellular space] <-> Fumarate [periplasm]

93. fumarate irreversible transport via symport, periplasmatic
   Fumarate [periplasm] + H+ [periplasm] -> Fumarate [cytosol] + H+ [cytosol]

94. galactitol diffusion extracellular to periplasm
   galactitol [extracellular space] <-> galactitol [periplasm]

95. Galactitol transport via PEP:Pyr PTS, periplasmatic
   galactitol [periplasm] + Phosphoenolpyruvate [cytosol] -> Galactitol 1-phosphate [cytosol] + Pyruvate [cytosol]

96. D-Galactose diffusion extracellular to periplasm
   D-Galactose [extracellular space] <-> D-Galactose [periplasm]

97. D-galactose transport via ABC system, periplasmatic, EC 3.6.3.17
   ATP [cytosol] + D-Galactose [periplasm] + H2O [cytosol] -> ADP [cytosol] + D-Galactose [cytosol] + H+ [cytosol] + phosphate [cytosol]

98. D-Glucosamine diffusion extracellular to periplasm
   D-Glucosamine [extracellular space] <-> D-Glucosamine [periplasm]

99. D-glucosamine transport via PEP:Pyr PTS, periplasmatic
   D-Glucosamine [periplasm] + Phosphoenolpyruvate [cytosol] -> D-Glucosamine 6-phosphate [cytosol] + Pyruvate [cytosol]

100. D-glucose diffusion extracellular to periplasm
   D-glucose [extracellular space] <-> D-glucose [periplasm]

101. D-glucose transport via ABC system, periplasmatic, EC 3.6.3.17
   ATP [cytosol] + D-glucose [periplasm] + H2O [cytosol] -> ADP [cytosol] + D-glucose [cytosol] + H+ [cytosol] + phosphate [cytosol]

102. D-glucose transport via PEP:Pyr PTS, periplasmatic
   D-glucose [periplasm] + Phosphoenolpyruvate [cytosol] -> D-Glucose 6-phosphate [cytosol] + Pyruvate [cytosol]

103. L-glutamine diffusion extracellular to periplasm
   L-glutamine [extracellular space] <-> L-glutamine [periplasm]

104. L-glutamine reversible transport via proton symport, periplasmatic
   L-glutamine [periplasm] + H+ [periplasm] <-> L-glutamine [cytosol] + H+ [cytosol]

105. Glutarate diffusion extracellular to periplasm
   Glutarate [extracellular space] <-> Glutarate [periplasm]

106. Glutarate transport via proton symport, reversible, periplasmatic
   Glutarate [periplasm] + H+ [periplasm] <-> Glutarate [cytosol] + H+ [cytosol]

107. L-glutamate diffusion extracellular to periplasm
   L-glutamate [extracellular space] <-> L-glutamate [periplasm]

108. L-glutamate transport via proton symport, reversible, periplasmatic
   L-glutamate [periplasm] + H+ [periplasm] <-> L-glutamate [cytosol] + H+ [cytosol]

109. Na+/glutamate symport (reversible), periplasmatic
   L-glutamate [periplasm] + Sodium [periplasm] <-> L-glutamate [cytosol] + Sodium [cytosol]

110. Glycyl-L-asparagine diffusion extracellular to periplasm
   Glycyl-L-asparagine [extracellular space] <-> Glycyl-L-asparagine [periplasm]

111. Glycyl-L-asparagine transport via ABC system, periplasmatic
   ATP [cytosol] + Glycyl-L-asparagine [periplasm] + H2O [cytosol] -> ADP [cytosol] + Glycyl-L-asparagine [cytosol] + H+ [cytosol] + phosphate [cytosol]

112. Glycyl-L-aspartate diffusion extracellular to periplasm
   Glycyl-L-aspartate [extracellular space] <-> Glycyl-L-aspartate [periplasm]

113. Glycyl-L-aspartate transport via ABC system, periplasmatic
   ATP [cytosol] + Glycyl-L-aspartate [periplasm] + H2O [cytosol] -> ADP [cytosol] + Glycyl-L-aspartate [cytosol] + H+ [cytosol] + phosphate [cytosol]

114. glycine betaine diffusion extracellular to periplasm
   glycine betaine [extracellular space] <-> glycine betaine [periplasm]

115. Glycine betaine transport via proton symport, reversible, periplasmatic
   glycine betaine [periplasm] + H+ [periplasm] <-> glycine betaine [cytosol] + H+ [cytosol]

116. Gly-Cys diffusion extracellular to periplasm
   Gly-Cys [extracellular space] <-> Gly-Cys [periplasm]

117. Gly-Cys ABC transporter, periplasmatic
   ATP [cytosol] + Gly-Cys [periplasm] + H2O [cytosol] -> ADP [cytosol] + Gly-Cys [cytosol] + H+ [cytosol] + phosphate [cytosol]

118. Glycyl-L-glutamine diffusion extracellular to periplasm
   Glycyl-L-glutamine [extracellular space] <-> Glycyl-L-glutamine [periplasm]

119. Glycyl-L-glutamine transport via ABC system, periplasmatic
   ATP [cytosol] + Glycyl-L-glutamine [periplasm] + H2O [cytosol] -> ADP [cytosol] + Glycyl-L-glutamine [cytosol] + H+ [cytosol] + phosphate [cytosol]

120. Glycyl-L-glutamate diffusion extracellular to periplasm
   Glycyl-L-glutamate [extracellular space] <-> Glycyl-L-glutamate [periplasm]

121. Glycyl-L-glutamate transport via ABC system, periplasmatic
   ATP [cytosol] + Glycyl-L-glutamate [periplasm] + H2O [cytosol] -> ADP [cytosol] + Glycyl-L-glutamate [cytosol] + H+ [cytosol] + phosphate [cytosol]

122. Glycylleucine diffusion extracellular to periplasm
   Glycylleucine [extracellular space] <-> Glycylleucine [periplasm]

123. Transport of Glycylleucine by the Apical Pept1 Amino Acid Transporters, periplasmatic
   Glycylleucine [periplasm] + H+ [periplasm] -> Glycylleucine [cytosol] + H+ [cytosol]

124. Glycyl-L-methionine diffusion extracellular to periplasm
   Glycyl-L-methionine [extracellular space] <-> Glycyl-L-methionine [periplasm]

125. Glycyl-L-methionine transport via ABC system, periplasmatic
   ATP [cytosol] + Glycyl-L-methionine [periplasm] + H2O [cytosol] -> ADP [cytosol] + Glycyl-L-methionine [cytosol] + H+ [cytosol] + phosphate [cytosol]

126. Glycylphenylalanine diffusion extracellular to periplasm
   Glycylphenylalanine [extracellular space] <-> Glycylphenylalanine [periplasm]

127. Glycyl-L-phenylalanine transport via ABC system, periplasmatic
   ATP [cytosol] + Glycylphenylalanine [periplasm] + H2O [cytosol] -> ADP [cytosol] + Glycylphenylalanine [cytosol] + H+ [cytosol] + phosphate [cytosol]

128. Glycylproline diffusion extracellular to periplasm
   Glycylproline [extracellular space] <-> Glycylproline [periplasm]

129. Glycyl-L-proline transport via ABC system, periplasmatic
   ATP [cytosol] + Glycylproline [periplasm] + H2O [cytosol] -> ADP [cytosol] + Glycylproline [cytosol] + H+ [cytosol] + phosphate [cytosol]

130. Glycyl-L-tyrosine diffusion extracellular to periplasm
   Glycyl-L-tyrosine [extracellular space] <-> Glycyl-L-tyrosine [periplasm]

131. Glycyl-L-tyrosine transport via ABC system, periplasmatic
   ATP [cytosol] + Glycyl-L-tyrosine [periplasm] + H2O [cytosol] -> ADP [cytosol] + Glycyl-L-tyrosine [cytosol] + H+ [cytosol] + phosphate [cytosol]